Degradation of aromatic compounds - Limnospira indica
KEGG pathway lix01220
Organism: Limnospira indica (Prokaryotes > Bacteria > Cyanobacteriota > Limnospira)
Genes are placed on KEGG's reference pathway by orthology. The organism may not use every step.
Only part of this genome's gene assignments is listed here.
Class: Pathway map

Microorganisms are known to be capable of degrading diverse chemical substances including man-made chemicals in the environment that are mostly aromatic compounds. This diagram illustrates combination patterns of reaction modules for biodegradation of aromatic compounds, consisting of three main types of ring dihydroxylation modules, followed by meta- or ortho-cleavage modules, together with an optional preprocessing module for converting methyl group to carboxyl group on the aromatic ring.

## Reactions
* Acetaldehyde => Acetyl-CoA. Acetaldehyde + CoA + NAD+ <=> Acetyl-CoA + NADH + H+ (R00228, EC 1.2.1.10). Catalysed by acetaldehyde dehydrogenase / alcohol dehydrogenase: adhE (H2674_12425), adhE (H2674_22395).
* 1-Hydroxymethylnaphthalene => 1-Naphthaldehyde. 1-Hydroxymethylnaphthalene + NAD+ <=> 1-Naphthaldehyde + NADH + H+ (R06917, EC 1.1.1.1). Catalysed by acetaldehyde dehydrogenase / alcohol dehydrogenase: adhE.
* (2-Naphthyl)methanol => 2-Naphthaldehyde. (2-Naphthyl)methanol + NAD+ <=> 2-Naphthaldehyde + NADH + H+ (R06927, EC 1.1.1.1). Catalysed by acetaldehyde dehydrogenase / alcohol dehydrogenase: adhE.
